filtered-Reactions.tbl (DriesClose/Validation-PaRMMoSaHN): trehalose degradation I (low osmolarity)
Organism: an organism or community that the file does not name
3 reactions and 1 gene.

- D-Glucose + ATP → H+ + ADP + D-glucose-6-phosphate in the cytosol. ATP:D-glucose 6-phosphotransferase (EC 2.7.1.1, 2.7.1.2), encoded by NOEMGP_13210.
- ATP + beta-D-Glucose → H+ + ADP + beta-D-Glucose 6-phosphate in the cytosol. ATP:beta-D-glucose 6-phosphotransferase (EC 2.7.1.1, 2.7.1.2), encoded by NOEMGP_13210.
- ATP + ALPHA-D-GLUCOSE → H+ + ADP + 6-O-phosphonato-alpha-D-glucopyranose in the cytosol. ATP:alpha-D-glucose 6-phosphotransferase (EC 2.7.1.1, 2.7.1.2), encoded by NOEMGP_13210.